Cardiolipin Biosynthesis CL(14:0/i-15:0/i-17:0/i-18:0) (SMP0203515)

Organism: Homo sapiens
Category: Metabolite Pathway / Metabolic

Reactions among these elements:
1. Dihydroxyacetone phosphate + NADH => Glycerol 3-phosphate + NAD; enzyme: Glycerol-3-phosphate dehydrogenase [NAD(+)], cytoplasmic (GPD1)
2. Tetradecanoyl-CoA  + Glycerol 3-phosphate => Coenzyme A + LysoPA(14:0/0:0); enzyme: Glycerol-3-phosphate acyltransferase (GPAM), glycerol-3-phosphate acyltransferase

Proteins:
Glycerol-3-phosphate dehydrogenase [NAD(+)], cytoplasmic (GPD1, P21695); 1-Acyl-sn-glycerol-3-phosphate acyltransferase epsilon (AGPAT5, Q9NUQ2); Phosphatidate cytidylyltransferase 2 (CDS2, O95674); CDP-diacylglycerol--glycerol-3-phosphate 3-phosphatidyltransferase, mitochondrial (PGS1, Q32NB8); Phosphatidylglycerophosphatase and protein-tyrosine phosphatase 1 (PTPMT1, Q8WUK0); Cardiolipin synthase (CRLS1, Q9UJA2); Glycerol-3-phosphate acyltransferase

Genes in the diagram:
GPAM

Metabolites:
CDP-DG(i-17:0/i-18:0); Coenzyme A; Cytidine monophosphate; Cytidine triphosphate; Dihydroxyacetone phosphate; Glycerol 3-phosphate; Hydrogen Ion; Isopentadecanoyl-CoA; LysoPA(14:0/0:0); NAD; NADH; PA(14:0/i-15:0); PG(16:0/16:0); Phosphate; Pyrophosphate; Tetradecanoyl-CoA ; Water

Description:
Cardiolipin (CL) is an important component of the inner mitochondrial membrane where it constitutes about 20% of the total lipid composition. It is essential for the optimal function of numerous enzymes that are involved in mitochondrial energy metabolism (Wikipedia). Cardiolipin biosynthesis occurs mainly in the mitochondria, but there also exists an alternative synthesis route for CDP-diacylglycerol that takes place in the endoplasmic reticulum. This second route may supplement this pathway. All membrane-localized enzymes are coloured dark green in the image. First, dihydroxyacetone phosphate (or glycerone phosphate) from glycolysis is used by the cytosolic enzyme glycerol-3-phosphate dehydrogenase [NAD(+)] to synthesize sn-glycerol 3-phosphate. Second, the mitochondrial outer membrane enzyme glycerol-3-phosphate acyltransferase esterifies an acyl-group to the sn-1 position of sn-glycerol 3-phosphate to form 1-acyl-sn-glycerol 3-phosphate (lysophosphatidic acid or LPA). Third, the enzyme 1-acyl-sn-glycerol-3-phosphate acyltransferase converts LPA into phosphatidic acid (PA or 1,2-diacyl-sn-glycerol 3-phosphate) by esterifying an acyl-group to the sn-2 position of the glycerol backbone. PA is then transferred to the inner mitochondrial membrane to continue cardiolipin synthesis. Fourth, magnesium-dependent phosphatidate cytidylyltransferase catalyzes the conversion of PA into CDP-diacylglycerol. Fifth, CDP-diacylglycerol--glycerol-3-phosphate 3-phosphatidyltransferase synthesizes phosphatidylglycerophosphate (PGP). Sixth, phosphatidylglycerophosphatase and protein-tyrosine phosphatase dephosphorylates PGP to form phosphatidylglycerol (PG). Last, cardiolipin synthase catalyzes the synthesis of cardiolipin by transferring a phosphatidyl group from a second CDP-diacylglycerol to PG. It requires a divalent metal cation cofactor.

References:
PMID 16678169, PMID 21173190, PMID 22409430, PMID 16460752, PMID 24549054, PMID 7772607, PMID 14702039, PMID 17974005